Valine, leucine and isoleucine degradation - Sphingobacterium sp. ML3W
KEGG pathway sht00280
Organism: Sphingobacterium sp. ML3W (Prokaryotes > Bacteria > Bacteroidota > Sphingobacterium)
Derived from the reference map by orthology, which does not show that the pathway is active here.
Class: Metabolism > Amino acid metabolism

Reactions
- L-Leucine <=> 4-Methyl-2-oxopentanoate. L-Leucine + 2-Oxoglutarate <=> 4-Methyl-2-oxopentanoate + L-Glutamate (R01090, EC 2.6.1.42). Catalysed by branched-chain amino acid aminotransferase: KO02_14760, KO02_19890, KO02_20300.
- Enzyme N6-(dihydrolipoyl)lysine => Enzyme N6-(lipoyl)lysine. Enzyme N6-(dihydrolipoyl)lysine + NAD+ <=> Enzyme N6-(lipoyl)lysine + NADH + H+ (R07618, EC 1.8.1.4). Catalysed by dihydrolipoyl dehydrogenase: KO02_03670, KO02_03685.
- 3-Methylcrotonyl-CoA => 3-Methylglutaconyl-CoA. ATP + 3-Methylcrotonyl-CoA + HCO3- <=> ADP + Orthophosphate + 3-Methylglutaconyl-CoA (R04138, EC 6.4.1.4). Catalysed by 3-methylcrotonyl-CoA carboxylase beta subunit: KO02_14135.
- (S)-3-Hydroxy-3-methylglutaryl-CoA => Acetoacetate. (S)-3-Hydroxy-3-methylglutaryl-CoA <=> Acetyl-CoA + Acetoacetate (R01360, EC 4.1.3.4). Catalysed by hydroxymethylglutaryl-CoA lyase: KO02_14125.
- L-Leucine <=> 4-Methyl-2-oxopentanoate. L-Leucine + H2O + NAD+ <=> 4-Methyl-2-oxopentanoate + Ammonia + NADH + H+ (R01088, EC 1.4.1.9). Catalysed by leucine dehydrogenase: KO02_14580.
- 2-Methylbut-2-enoyl-CoA => (2S,3S)-3-Hydroxy-2-methylbutanoyl-CoA. (2S,3S)-3-Hydroxy-2-methylbutanoyl-CoA <=> 2-Methylbut-2-enoyl-CoA + H2O (R04204, EC 4.2.1.17). Catalysed by 3-hydroxyacyl-CoA dehydrogenase / enoyl-CoA hydratase / 3-hydroxybutyryl-CoA epimerase: KO02_06535.
- (2S,3S)-3-Hydroxy-2-methylbutanoyl-CoA <=> 2-Methylacetoacetyl-CoA. (2S,3S)-3-Hydroxy-2-methylbutanoyl-CoA + NAD+ <=> 2-Methylacetoacetyl-CoA + NADH + H+ (R04203, EC 1.1.1.35). Catalysed by 3-hydroxyacyl-CoA dehydrogenase / enoyl-CoA hydratase / 3-hydroxybutyryl-CoA epimerase: KO02_06535.
- 2-Methylacetoacetyl-CoA => Propanoyl-CoA + Acetyl-CoA. Propanoyl-CoA + Acetyl-CoA <=> CoA + 2-Methylacetoacetyl-CoA (R00927, EC 2.3.1.16). Catalysed by acetyl-CoA acyltransferase: KO02_20655.
- Acetyl-CoA <=> Acetoacetyl-CoA. 2 Acetyl-CoA <=> CoA + Acetoacetyl-CoA (R00238, EC 2.3.1.16, 2.3.1.9). Catalysed by acetyl-CoA C-acetyltransferase: KO02_06545; acetyl-CoA acyltransferase: KO02_20655.
- 2-Methylprop-2-enoyl-CoA => (S)-3-Hydroxyisobutyryl-CoA. 2-Methylprop-2-enoyl-CoA + H2O <=> (S)-3-Hydroxyisobutyryl-CoA (R04224, EC 4.2.1.17). Catalysed by 3-hydroxyacyl-CoA dehydrogenase / enoyl-CoA hydratase / 3-hydroxybutyryl-CoA epimerase: KO02_06535.
- (S)-3-Hydroxyisobutyrate <=> (S)-Methylmalonate semialdehyde. (S)-3-Hydroxyisobutyrate + NAD+ <=> (S)-Methylmalonate semialdehyde + NADH + H+ (R05066, EC 1.1.1.31). Catalysed by 3-hydroxyisobutyrate dehydrogenase: KO02_18870.
- (S)-Methylmalonate semialdehyde => Methylmalonate. (S)-Methylmalonate semialdehyde + NAD+ + H2O <=> Methylmalonate + NADH + H+ (R03869, EC 1.2.1.3). Catalysed by aldehyde dehydrogenase (NAD+): KO02_13955.
- 3-Methylcrotonyl-CoA <=> 3-Hydroxyisovaleryl-CoA. 3-Hydroxyisovaleryl-CoA <=> 3-Methylcrotonyl-CoA + H2O (R04137, EC 4.2.1.17). Catalysed by 3-hydroxyacyl-CoA dehydrogenase / enoyl-CoA hydratase / 3-hydroxybutyryl-CoA epimerase: KO02_06535.
- Acetoacetate => Acetoacetyl-CoA. ATP + Acetoacetate + CoA <=> AMP + Diphosphate + Acetoacetyl-CoA (R01357, EC 6.2.1.16). Catalysed by acetoacetyl-CoA synthetase: KO02_14140.
- L-Valine <=> 3-Methyl-2-oxobutanoic acid. L-Valine + 2-Oxoglutarate <=> 3-Methyl-2-oxobutanoic acid + L-Glutamate (R01214, EC 2.6.1.42). Catalysed by branched-chain amino acid aminotransferase: KO02_14760, KO02_19890, KO02_20300.
- L-Valine <=> 3-Methyl-2-oxobutanoic acid. L-Valine + H2O + NAD+ <=> 3-Methyl-2-oxobutanoic acid + Ammonia + NADH + H+ (R01434, EC 1.4.1.9). Catalysed by leucine dehydrogenase: KO02_14580.
- L-Isoleucine <=> (S)-3-Methyl-2-oxopentanoic acid. L-Isoleucine + 2-Oxoglutarate <=> (S)-3-Methyl-2-oxopentanoic acid + L-Glutamate (R02199, EC 2.6.1.42). Catalysed by branched-chain amino acid aminotransferase: KO02_14760, KO02_19890, KO02_20300.
